# Cardiolipin Biosynthesis CL(14:1(11Z)/14:1(9Z)/18:1(9Z)/24:1(9Z)) (SMP0008801, PW009659)

Organism: Saccharomyces cerevisiae
Category: Metabolite Pathway / Metabolic

## Summary
The biosynthesis of cardiolipin (CL) begins in the endoplasmic reticulum. Glycerone phosphate interacts with an NADPH resulting in the release of NADP and glycerol 3-phosphate. Glycerol 3-phosphate reacts with glycerol-3-phosphate O-acyltransferase resulting in the release of 1-acyl-sn-glycerol 3-phosphate (lysophosphatidic acid or LysoPA). The resulting compound reacts with an acyl-CoA via lysophosphatidate acyltransferase, resulting in the release of a phosphatidic acid (PA or 1,2-diacyl-sn-glycerol 3-phosphate). Phosphatidic acid is transported to the mitochondrial outer membrane. Once in, it gets transported into the mitochondrial inner membrane. The phosphatidic acid reacts with cytidine triphosphate through a phosphatidate cytidyltransferase resulting in the release of a CDP-diacylglycerol (CDP-DG). The resulting compound reacts with a glycerol 3-phosphate through a CDP-diacylglycerol-glycerol-3-phosphate 3-phosphatidyltransferase resulting in the release of cytidine monophosphate and phosphatidylglycerophosphate (PGP). PGP reacts with phosphatidylglycerophosphatase GEP4 resulting in the release of phosphatidylglycerol (PG). PG reacts with a CDP-DG through a cardiolipin synthase resulting in the release of CL and cytidine monophosphate. Cardiolipin remodelling begins with the removal of an acyl chain to form 1-monolysocardiolipin (1-MLCL) via the lipase Cld1p. This is followed by the enzyme Taz1p transferring an acyl chain from a phospholipid (e.g. phosphatidylcholine) to reform cardiolipin.

## Steps
1. Hydrogen Ion + Glycerone phosphate + NADPH => NADP + Glycerol 3-phosphate
2. (2E)-Hexadecenoyl-CoA + Glycerol 3-phosphate => Coenzyme A + 1-palmitoylglycerol 3-phosphate; catalyst: Glycerol-3-phosphate O-acyltransferase (GPT2, SCT1)
3. Palmityl-CoA + 1-palmitoylglycerol 3-phosphate => Coenzyme A + PA(14:1(11Z)/14:1(9Z)); catalyst: oleoyl-CoA: lysophosphatidate acyltransferase (LOA1, ALE1, TGL4, SLC1, TGL5)
4. Transport: PA(14:1(11Z)/14:1(9Z)) [Mitochondrial Outer Membrane] => PA(14:1(11Z)/14:1(9Z)) [Inner Membrane]; transporter: Ups1/Mdm35p heterodimer (UPS1, MDM35)
5. Transport: PA(14:1(11Z)/14:1(9Z)) [Endoplasmic Reticulum] => PA(14:1(11Z)/14:1(9Z)) [Mitochondrial Outer Membrane]; transporter: ERMES COMPLEX (MMM1, MDM12, MDM10, MDM34)
6. PA(14:1(11Z)/14:1(9Z)) + Cytidine triphosphate + Hydrogen Ion => CDP-DG(14:1(11Z)/14:1(9Z)) + Pyrophosphate; catalyst: Phosphatidate cytidylyltransferase (CDS1, TAM41); EC 2.7.7.41
7. CDP-DG(14:1(11Z)/14:1(9Z)) + Glycerol 3-phosphate => Cytidine monophosphate + PGP(16:0/16:0) + Hydrogen Ion; catalyst: CDP-diacylglycerol--glycerol-3-phosphate 3-phosphatidyltransferase (PGS1); EC 2.7.8.5
8. Water + PGP(16:0/16:0) => PG(16:0/16:0) + Phosphate; catalyst: Phosphatidylglycerophosphatase GEP4, mitochondrial (GEP4); EC 3.1.3.27
9. PG(16:0/16:0) + CDP-DG(18:1(9Z)/24:1(9Z)) => Cytidine monophosphate + Hydrogen Ion + CL(14:1(11Z)/14:1(9Z)/18:1(9Z)/24:1(9Z)); catalyst: Cardiolipin synthase (CMP-forming) (CRD1); EC 2.7.8.41
10. CL(14:1(11Z)/14:1(9Z)/18:1(9Z)/24:1(9Z)) => CL(14:1(11Z)/14:1(9Z)/18:1(9Z)/24:1(9Z)) (the change is not specified)
11. CL(14:1(11Z)/14:1(9Z)/18:1(9Z)/24:1(9Z)) => 1-MLCL(0:0/16:0/16:0/16:0); catalyst: lipase Cldp1 (CENPK1137D_3078)
12. 1-MLCL(0:0/16:0/16:0/16:0) => 2-MLCL(16:0/16:0/16:0/0:0)
13. 2-MLCL(16:0/16:0/16:0/0:0) => 2-MLCL(16:0/16:0/16:0/0:0) (the change is not specified)
14. 2-MLCL(16:0/16:0/16:0/0:0) => CL(14:1(11Z)/14:1(9Z)/18:1(9Z)/24:1(9Z)); catalyst: transacylase Taz1p (CENPK1137D_1833)

## Proteins
Glycerol-3-phosphate O-acyltransferase 2 (GPT2, P36148); Glycerol-3-phosphate O-acyltransferase 1 (SCT1, P32784); acyl-CoA:lyso-phospholipid acyltransferase (ALE1, Q08548); Probable 1-acyl-sn-glycerol-3-phosphate acyltransferase (SLC1, P33333); Lipase 4 (TGL4, P36165); Lysophosphatidic acid:oleoyl-CoA acyltransferase 1 (LOA1, Q06508); Lipase 5 (TGL5, Q12043); CDP-diacylglycerol--glycerol-3-phosphate 3-phosphatidyltransferase (PGS1, P25578); Phosphatidate cytidylyltransferase, mitochondrial (TAM41, P53230); Phosphatidylglycerophosphatase GEP4, mitochondrial (GEP4, P38812); Protein UPS1, mitochondrial (UPS1, Q05776); Mitochondrial distribution and morphology protein 34 (MDM34, P53083); Phosphatidate cytidylyltransferase (CDS1, P38221); Mitochondrial distribution and morphology protein 35 (MDM35, O60200); Maintenance of mitochondrial morphology protein 1 (MMM1, P41800); Mitochondrial distribution and morphology protein 10 (MDM10, P18409); Mitochondrial distribution and morphology protein 12 (MDM12, Q92328); Cardiolipin synthase (CMP-forming) (CRD1, Q07560); lipase Cldp1 (CENPK1137D_3078, N1P9W4); transacylase Taz1p (CENPK1137D_1833, N1NWI7)

## Metabolites
(2E)-Hexadecenoyl-CoA; 1-MLCL(0:0/16:0/16:0/16:0); 1-palmitoylglycerol 3-phosphate; 2-MLCL(16:0/16:0/16:0/0:0); CDP-DG(14:1(11Z)/14:1(9Z)); CDP-DG(18:1(9Z)/24:1(9Z)); CL(14:1(11Z)/14:1(9Z)/18:1(9Z)/24:1(9Z)); Coenzyme A; Cytidine monophosphate; Cytidine triphosphate; Glycerol 3-phosphate; Glycerone phosphate; Hydrogen Ion; NADP; NADPH; PA(14:1(11Z)/14:1(9Z)); PG(16:0/16:0); PGP(16:0/16:0); Palmityl-CoA; Phosphate; Pyrophosphate; Water

## References
PMID 8196651, PMID 7961476, PMID 15210723, PMID 7476212, PMID 8789261, PMID 9169874, PMID 11544256, PMID 8196765, PMID 24374639, PMID 7608137, PMID 1332308, PMID 8972579, PMID 8203164